# Teichoic acid biosynthesis - Amycolatopsis sp. CA-230715
KEGG pathway amyz00552
Organism: Amycolatopsis sp. CA-230715 (Prokaryotes > Bacteria > Actinomycetota > Amycolatopsis)
Derived from the reference map by orthology, which does not show that the pathway is active here.
Only part of this genome's gene assignments is listed here.
Class: Metabolism > Glycan biosynthesis and metabolism

[Reactions]
  di-trans,poly-cis-Undecaprenyl diphosphate => di-trans,poly-cis-Undecaprenyl phosphate. di-trans,poly-cis-Undecaprenyl diphosphate + H2O <=> di-trans,poly-cis-Undecaprenyl phosphate + Orthophosphate (R05627, EC 3.6.1.27). Catalysed by undecaprenyl-diphosphatase: uppP_1 (HUW46_07621), uppP_2 (HUW46_08439).
  UDP-N-acetyl-D-glucosamine + di-trans,poly-cis-Undecaprenyl phosphate => N-Acetyl-alpha-D-glucosaminyl-diphospho-ditrans,octacis-undecaprenol. UDP-N-acetyl-D-glucosamine + di-trans,poly-cis-Undecaprenyl phosphate <=> N-Acetyl-alpha-D-glucosaminyl-diphospho-ditrans,octacis-undecaprenol + UMP (R12859, EC 2.7.8.33). Catalysed by UDP-GlcNAc:undecaprenyl-phosphate/decaprenyl-phosphate GlcNAc-1-phosphate transferase: wecA (HUW46_05956).
